One subsystem of AGORA2 Escherichia coli O104 H4 str 11 02033 1, a genome-scale metabolic model of Escherichia coli O104 H4 str 11 02033 1, version 2.01: 582 reactions and 115 genes.

- ATP + H2O → ADP + H+ + phosphate in the cytosol. Demand for ATP, Cytosolic, no gene assigned.
- → DNA replication in the cytosol. DNA replication, encoded by unknown gene and BAE60_RS05830 and BAE60_RS06965 and BAE60_RS18930 and unknown genes and (BAE60_RS27465 or WP_001281210.1) and unknown gene and BAE60_RS00700 and unknown gene and BAE60_RS12530 and (BAE60_RS11930 or WP_000059111.1) and BAE60_RS02185 and BAE60_RS17350 and unknown gene and (BAE60_RS11915 or WP_000072067.1) and (WP_001276120.1 or BAE60_RS23430 or BAE60_RS13900) and BAE60_RS13180 and unknown gene and BAE60_RS19695 and BAE60_RS11925 and (WP_001260358.1 or WP_000918827.1 or BAE60_RS06020 or BAE60_RS17920 or WP_001141540.1) and BAE60_RS05790.
- → Protein biosynthesis in the cytosol. Protein biosynthesis, encoded by BAE60_RS16540 and unknown gene and BAE60_RS03505 and BAE60_RS10860 and BAE60_RS25065 and BAE60_RS09530 and unknown gene and BAE60_RS11935 and BAE60_RS19200 and BAE60_RS21505 and BAE60_RS23965 and BAE60_RS19705 and (BAE60_RS13185 or BAE60_RS18050) and BAE60_RS15565 and BAE60_RS02685 and BAE60_RS13480 and (WP_000004454.1 or BAE60_RS09320) and BAE60_RS26870 and BAE60_RS13490 and BAE60_RS03175 and BAE60_RS14885 and BAE60_RS09355 and BAE60_RS09030 and BAE60_RS21855 and unknown gene and (BAE60_RS14245 or BAE60_RS04610) and BAE60_RS09445 and BAE60_RS09465 and BAE60_RS23980 and BAE60_RS09370 and BAE60_RS09405 and unknown gene and BAE60_RS09365 and BAE60_RS09400 and BAE60_RS09525 and BAE60_RS17275 and BAE60_RS09375 and BAE60_RS09470 and BAE60_RS09480 and BAE60_RS23990 and BAE60_RS09410 and BAE60_RS10855 and BAE60_RS14870 and BAE60_RS06015 and BAE60_RS09025 and (BAE60_RS09380 or BAE60_RS18045) and BAE60_RS23975 and BAE60_RS09485 and BAE60_RS11265 and BAE60_RS08830 and BAE60_RS09475 and BAE60_RS09460 and BAE60_RS09430 and BAE60_RS09425 and BAE60_RS09455 and BAE60_RS08825 and BAE60_RS02130 and BAE60_RS09435 and BAE60_RS17370 and BAE60_RS00650 and BAE60_RS09490 and BAE60_RS09440 and BAE60_RS14880 and BAE60_RS08725 and BAE60_RS11270 and BAE60_RS21305 and BAE60_RS25465 and BAE60_RS23960 and BAE60_RS16555 and BAE60_RS09450 and BAE60_RS09745 and BAE60_RS09415 and BAE60_RS09395 and BAE60_RS09420 and BAE60_RS09390 and BAE60_RS13485 and BAE60_RS03190.
- → RNA transcription in the cytosol. RNA transcription, encoded by (BAE60_RS06025 or WP_000437371.1) and BAE60_RS13495 and (WP_000239730.1 or BAE60_RS11940) and (BAE60_RS08745 or WP_001031057.1) and BAE60_RS01620 and BAE60_RS05970 and BAE60_RS09360 and BAE60_RS03180 and unknown genes and BAE60_RS13500 and BAE60_RS02965 and unknown gene.
Boundary reactions, cytosol, leaves the system: 4-Hydroxy-benzyl alcohol; 5-deoxyribose; 5-Methylthio-D-ribose; S-Adenosyl-4-methylthio-2-oxobutanoate; glycolaldehyde; Hydroquinone; Sodium; Biotin; 5-Deoxyadenosine; glycine betaine; KDO(2)-lipid IV(A) with laurate; [ThiS protein].
Boundary reactions, cytosol, both ways: 4,5-dihydroxy-2,3-pentanedione; Produced biomass; 5,6-Dimethylbenzimidazole; Sulfur; Thiocarboxy-[ThiS protein].
Boundary reactions, extracellular space, both ways: 1,5-Diaminopentane; 1-hydroxy S-ibuprofen; 1-hydroxy S-ibuprofen-glucuronide; 1-OH-midazolam-glucuronide; 1-OH-midazolam; 2-Dehydro-3-deoxy-D-gluconate; 2-Demethylmenaquinone 8; 2-hydroxy-atorvastatin-acid / ortho-hydroxy-atorvastatin acid; 2-hydroxy-atorvastatin-acyl-glucuronide; 2-hydroxy-atorvastatin-lactone / ortho-hydroxy-atorvastatin lactone; 2-hydroxy-atorvastatin-lactone-glucuronide; 2-hydroxy-S-ibuprofen; 2-hydroxy S-ibuprofen-glucuronide; 2-Oxobutanoate; 2-Hydroxycarbamazepine; 2-Hydroxy Carbamazepine Glucuronide; 2-Hydroxymetronidazole; 2-Hydroxymetronidazole Glucuronide; L-dopa; 3-hydroxy S-ibuprofen; 3-hydroxy S-ibuprofen-glucuronide; 3-methoxy-acetaminophen; 3-Hydroxycarbamazepine; 3-Hydroxy Carbamazepine Glucuronide; 3-Hydroxydesloratadine; 3-Hydroxydesloratadine Glucuronide; 3-Hydroxy N-Desethylamiodarone (3-Hydroxy_MDEA) (M8); 3-Hydroxy N-Desethylamiodarone Glucuronide (3-Hydroxy_MDEA_Glc) (M15); 3-Hydroxymorphinan; 3-Hydroxymorphinan O-Glucuronide; 4-Aminobutanoate; 4-Aminobenzoate; 4-Dehydroxytempol; 4-Dehydroxytempol 1-O-Glucuronide; 4-OH-midazolam-glucuronide; (4-hydroxyphenyl)acetaldehyde; 4-Hydroxydiclofenac; 4-Hydroxydiclofenac Glucuronide; 4-Hydroxybenzyl Ketoprofen; 4-Hydroxybenzyl Ketoprofen Glucuronide; 4-Hydroxy Levamisole (M1); 4-Hydroxy Levamisole Glucuronide; 4-Hydroxymethamphetamine; 4-Hydroxymethamphetamine Glucuronide; 4-Hydroxypropanolol; 4-Hydroxypropranolol Glucuronide; 4-Hydroxytriazolam; 4-Hydroxy Triazolam Glucuronide; 4-Hydroxyvoriconazole; 4-Hydroxyvoriconazole Glucuronide; 4-OH-midazolam; 5-Aminosalicylic Acid (Mesalamine); 5-Fluorouracil; 5-Methyltetrahydrofolate; 5-Hydroxy-Sulfapyridine; 5-Hydroxy-Sulfapyridine-O-Glucuronide; 5-hydroxy-fluvastatin; 5-hydroxy-fluvastatin-glucuronide; 6-beta-OH-gliclazide; 6-beta-OH-gliclazide-glucuronide; 6-hydroxy-fluvastatin; 6-hydroxy-fluvastatin-glucuronide; 7-Aminoclonazepam; 7-beta-OH-gliclazide; 7-beta-OH-gliclazide-glucuronide; 7-Dehydrochenodeoxycholate; 3alpha,12alpha-Dihydroxy-7-oxo-5beta-cholanate; 7-hydroxy-Efavirenz; 7-hydroxy-Efavirenz Glucuronide; 8,14-Dihydroxyefavirenz; 8,14-Dihydroxyefavirenz Glucuronide; 8-hydroxy-Efavirenz; 8-hydroxy-Efavirenz Glucuronide; chenodeoxycholate; L-cysteate(1-); N-Hydroxylated Phenacetin; N-Hydroxylated Phenacetin Glucuronide; R-6-Hydroxywarfarin; R-6-Hydroxywarfarin Glucuronate; R-7-Hydroxywarfarin; R-7-Hydroxy Warfarin Glucuronate; R-8-Hydroxywarfarin; R-8-Hydroxywarfarin Glucuronate; S-4-Hydroxywarfarin; S-4-Hydroxywarfarin Glucuronate; S-6-Hydroxywarfarin; S-6-Hydroxywarfarin Glucuronate; Acetate; N-Acetyl-5-Aminosalicylic Acid; Acetyl 4-Aminobenzoylglycine; Acetyl 4-Aminobenzoylglycine Glucuronide; Acetaldehyde; N-acetyl-D-glucosamine; N-Acetylisoniazid; acetaminophen/ paracetamol; Acetaminophen Glucuronide; Acetaminophen glucuronide; Adenosine; Adenosylcobalamin; 2-Oxoglutarate; D-alanine; L-alanine; L-alanyl-L-aspartate; L-alanyl-L-glutamine; L-alanyl-L-glutamate; L-alanylglycine; L-alanyl-L-histidine; L-alanyl-L-leucine; L-alanyl-L-threonine; Allantoin; 4-Hydroxyalprazolam; 4-Hydroxyalprazolam Glucuronide; Alpha-Hydroxyalprazolam; Alpha-Hydroxyalprazolam Glucuronide; Desmethylalfentanil (AM14); Desmethylalfentanil Glucuronide (AM14 Glucuronide); AM1c (cyclosporine); AM1c-glucuronide (cyclosporine); N-(4-Hydroxyphenyl)Propanamide (AM5); N-(4-Hydroxyphenyl)Propanamide Glucuronide (AM5 Glucuronide); Desmethylnoralfentanil (AM6); Desmethylnoralfentanil Glucuronide (AM6 Glucuronide); Amiodarone; Carboxylamiodarone (M12); Carboxylamiodarone Glucuronide (M19); Amiodarone Glucuronide (M16); 4-Aminobenzoylglycine; 4-Aminobenzoylglycine Glucuronide; Oxidation Product Of M3 M6; Amantadine M6 Glucuronide; 7-Amino Nitrozepam; L-arabinose; Arbutin; L-arginine; L-asparagine; arsenite; arsenate; L-aspartate; atorvastatin-acid; atorvastatin-acyl-glucuronide / G2; atorvastatin-ether-glucuronide -G1; atorvastatin-lactone; atorvastatin-lactone-ether-glucuronide / G3; (Bis-(P-Hydroxyphenyl)-Pyridyl-2-Methane; Bis-(P-Hydroxy-Phenyl)-Pyridyl-2-Methane Glucuronide; BILR 355; BILR M10; BILR M12; BILR M14; BILR M15.
Boundary reactions, extracellular space, both ways: BILR M16; BILR M7; Bosentan; Bosentan Glucuronide; Biotin; butanesulfonate; benzoate; Benzoic Acid Glucuronide; Benzamide; calcium(2+); S-carboxy ibuprofen; S-carboxy ibuprofen glucuronide; Cob(I)alamin; Cob(II)alamin; Carbamazepine; Carbamazepine Glucuronide; Cadmium; CD6168; CD6168 Glucuronide; cellobiose; L-cysteinylglycine; Chloramphenicol; Chloramphenicol 3-Glucuronide; Choline; Cholate; Citrate; Chloride; Celecoxib; Carboxycelecoxib; Carboxycelecoxib Glucuronide; Celecoxib Glucuronide; Clopidogrel Carboxylic Acid; Clopidogrel Acyl-Beta-D-Glucuronide; Carbon dioxide; Co2+; L-Carnitine; cerivastatin-M1; cerivastatin-M23; cytosine; crotonobetaine; Cu2+; cerivastatin-M1-glucuronide; cerivastatin-M23-glucuronide; Cyanate; Cytidine; Clonazepam; Deaminated Amiodarone (M5); Deaminated Amiodarone Glucuronide (M14); 2-deoxyadenosine; Diclofenac; Diclofenac Acyl Glucuronide; deoxycholic acid; Deoxycytidine; Di-N-Desethylamiodarone (DDEA); Di-N-Desethylamiodarone Glucuronide Conjugate (DDEA_Glc); Desmethylastemizole; Desmethylastemozole Glucuronide; Gemcitabine; 2,2-Difluorodeoxyuridine; glycochenodeoxycholate; Deoxyguanosine; 5,6-Dihydro-5-fluorouracil; 2,3-dihydroxicinnamic acid; 3-(2,3-Dihydroxyphenyl)propanoate; Digoxin; Digoxin 16-Glucuronide; Deoxyinosine; Deleobuvir; Deleobuvir Glucuronide; Dimethylamine; Dimethyl sulfide; Dimethyl sulfoxide; 5-O-Desmethyl Donepezil; 6-O-Desmethyldonepezil; Donepezil Metabolite M11; Donepezil Metabolite M12; Donepezil Metabolite M13; Donepezil Metabolite M14; Donepezil Metabolite M9; Etravarine Dihydroxylated (M4, M5, M6); Etravarine Dihydroxylated Glucuronide; Dihydroxyvoriconazole; Dihydroxyvoriconazole Glucuronide; Dopamine; 2-deoxy-D-ribose; Deoxyuridine; Dextrorphan; Dextrorphan O-Glucuronide; Efavirenz; Efavirenz Glucuronide; Eltrombopag; Eltrombopag Glucuronide (M2); Eltrombopag M3 (Glucuronide Conjugate); Eltrombopag M4 (Glucuronide Conjugate); Estradiol c; 17beta-estradiol 3-glucosiduronic acid; Estriol c; 16-Glucuronide-estriol; Estrone cytosol; estrone 3-glucosiduronic acid; Ethanolamine; ethanesulfonate; Ethanol; Ezetimibe; Ezetimibe Glucuronide; formaldehyde; 5-Fluorocytosine; Fe2+; Fe3+; Ferrichrome; Folate; Formate; D-Fructose; D-Fructuronate; L-Fucose 1-phosphate; Fumarate; fluvastatin; fluvstatin-glucuronide; des-isopropyl-dihydro-fluvastatin-tetranor; des-isopropyl-dihydro-fluvastatin-tetranor-glucuronide; D-Glucose 6-phosphate; D-Galactose; D-Galactarate; D-Galactonate; galactitol; D-Galacturonate; D-Glucosamine; gamma-butyrobetaine; glycocholate; glucuronide-conjugate of 3-methoxy-acetaminophen; D-glucose; D-gluconate; D-glucarate(2-); D-glucuronate; L-glutamine; Galantamine; Galantamine Glucuronide; L-glutamate; Glycine; Glycyl-L-asparagine; Glycyl-L-aspartate; glycine betaine; Glycerol; Glycerol 3-phosphate; glycolate; Gly-Cys; Glycyl-L-glutamine; Glycyl-L-glutamate; Glycylleucine; Glycyl-L-methionine.
Boundary reactions, extracellular space, both ways: Glycylphenylalanine; Glycylproline; Glycyl-L-tyrosine; Gemfibrozil; Gemfibrozil 1-O-Beta-Glucuronide; Gemfibrozil M1 (4-Ring Hydroxylated Metabolite); Gemfibrozil M2 (Benzyl Alcohol Metabolite); Gemfibrozil M3 (Benzoic Acid Metabolite); M3 Glucuronide; M2 Glucuronide; M1 Glucuronide; Guanosine; glucuronide-thiomethyl-acetaminophen conjugate; proton; Hydrogen; Water; Hexadecanoate (n-C16:0); hexanesulfonate; Hg2+; L-histidine; Hesperetin; Hesperetin 3,7-Diglucuronide; Hesperetin 3-O-Glucuronide (Aglycone Of Hesperidin); Hesperetin 3-O-Sulfate; Hesperetin 3-O-Glucuronide 7-Sulfate; Hesperetin 7-O-Glucuronide (Aglycone Of Hesperidin); Hesperetin 7-O-Sulfate; Hesperetin 7-O-Glucuronide 3-Sulfate; Hypoxanthine; ibuprofen-S; ibuprofen acyl glucuronide; L-Idonate; L-isoleucine; Indomethacin; Indomethacin Glucuronide; indole-3-acetate; Indole; Inosine; Indinavir; Indanyl Glucuronide M1; Isethionic acid; Isoniazid; Isosorbide 5-Mononitrate; Isosorbide 5-Mononitrate 2-Beta-D-Glucuronide; potassium; Ketoprofen (2-(3-Benzoylphenyl)Propionic Acid); Ketoprofen Glucuronide; D-lactate; L-lactate; Lactulose; Lactose; L-leucine; Losartan-E3174/ losartan-M6; Losartan; Losartan-N1-glucuronide; Losartan-M4 (glucuronide derivative); Losartan-N2-glucuronide / Losartan-M7; L-lysine; L-malate; Maltose; Maltohexaose; maltotriose; D-Mannose; D-Mannose 6-phosphate; mannotriose (beta-1,4); Midazolam; Midazolam Glucuronide; Midazolam-Glucuronide; Melibiose; methanol; D-Methionine; L-methionine; L-methionyl-L-alanine; L-methionine-R-sulfoxide; L-Methionine Sulfoxide; magnesium; Misonidazole; Misonidazole Glucuronide; Mn2+; D-Mannitol; 3-(n-Morpholino)Propanesulfonic Acid; Menaquinone 7; Menaquinone 8; Morphine; Morphine 3-Glucuronide; Morphine 6-Glucuronide; methanesulfonate; Metronidazole; Metronidazole Beta-D-Glucuronide; Sodium; Nicotinate; Nicotinamide; Nitrosochloramphenicol; Ammonium; NMN; Nitrite; Nitrate; Nisoldipine (M5); Nisoldipine (M5) Glucuronide; Norverapamil; Norverapamil Glucuronide; Nitrazepam, Benzalin, Neozepam; O2; octadecanoate (n-C18:0); O-Desmethylepigalantamine; O-Desmethylepigalantamine Glucuronide; O-Desmethylgalantamine; O-Desmethylgalantamine Glucuronide; Etravarine Monohydroxylated (M1, M2, M3); Etravarine Monohydroxylated Glucuronide (M7); P-Hydroxyphenobarbital; Phenobarbital O-Glucuronide; Ornithine; oxalate(2-); phenylacetate; Lead; p-Cresol; L-phenylalanine; Protoheme; p-hydroxyphenylpropionic acid; 3-(3-Hydroxyphenyl)Propionate Glucuronide; Phenacetin Glucuronide; hydrogenphosphate; Pimelate; (R)-Pantothenate; Propionate; Diphosphate; Phenylpropanoate; L-proline; Probenecid; Probenecid Acyl Beta-D-Glucuronide; Prontosil; Prontosil Glucuronide; Propranolol; Propranolol Glucuronide; Paroxetine Mi; Paroxetine Mii; Paroxetine Mii Glucuronide; Paroxetine Mi Glucuronide; Putrescine; pitavastatin; pitavastatin-glucuronide; pravastatin; pravastatin glucuronide; Pyridoxamine; Pyridoxal; Pyridoxine; R406; Lactam N-Glucuronide Of R406; R529.
Boundary reactions, extracellular space, both ways: Glucuronide R529; R788 (Fostamatinib); Regorafenib; regorafenib-N-ß-glucuronide; Repaglinide; Repaglinide Acyl-Beta-D-Glucuronide; D-ribose; Riboflavin; L-Rhamnose; SKF 104557 (N-Despropyl Ropinirole); SKF 104557 Carbamyl Glucuronide; SKF 96990; SKF 96990 Glucuronide; Hydroxy Ropinirole; SKF 89124 Glucuronide; rosuvastatin; rosuvastatin-glucuronide; Salicin; Sb-611855 (Intermediate Of M3); Sb_Y (Intermediate Of M4); D-glucitol; SCH 488128; SCH 57871; SCH 57871 Glucuronide; selenate; selenite; D-serine; L-serine; Nw 1689 (N-Dealkylated Safinamide); Nw 1689 Acyl Glucuronide; Sulfathiazole; Sulfathiazole Glucuronide; Siroheme; simvastatin-acyl-glucuronide; 2-Sulfamoylacetylphenol; 2-Sulfamoylacetylphenol Glucuronide; simvastatin dihydroxy acid form; SN-38; SN38 glucuronide; sulfate; Spermidine; Sulfinpyrazone; Sulfinpyrazone Glucuronide; Sulfinpyrazone Sulfone; Sulfinpyrazone Sulfone Glucuronide; Sitagliptin; Sitagliptin M3 (Ether Glucuronide Conjugate Of A Hydroxylated Derivative); Sitagliptin M4 (N-Carbomyl Glucuronide Conjugate); Stachyose; Succinate; Sucrose; sulfoacetate; D-Tagaturonate; N-(2-Methyl-3-Chlorophenyl)-Anthranilic Acid; Taurine; taurocholate; taurochenodeoxycholate; Taurodeoxycholic acid; Troglitazone; Troglitazone Glucuronide; 5,6,7,8-Tetrahydrofolate; Thiamin; L-threonine; thiomethyl-sulphoxide-conjugate-acetaminophen; Thymidine; Tolfenamic Acid; Tolfenamic Acid 1A; Tolfenamic Acid 1B; Tolfenamic Acid 1X; Tolfenamic Acid 2; Tolfenamic Acid 2A; Tolfenamic Acid 3; Tolfenamic Acid 4; N-(2-Hydroxymethyl-3-Chlorophenyl)-Anthranilic Acid; N-(2-Hydroxymethyl-3-Chloro-4-Hydroxyphenyl)-Anthranilic Acid; N-(2-Formyl-3-Chlorophenyl) Anthranilic Acid; N-(2-Methyl-3- Chloro-4-Hydroxyphenyl)-Anthranilic Acid; Tolfenamic Acid M4A; N-(2-Methyl-3-Chloro-5-Hydroxyphenyl)-Anthranilic Acid; Tolfenamic Acid M5A; Tolfenamic Acid M5B; N-(2-Carboxy-3-Chlorophenyl)-Anthranilic Acid; N-(2-Methyl-3-Chloro-4-Metoxyphenyl)-Anthranilic Acid; Telmisartan; Telmisartan Glucuronide; trimethylamine; thiomethyl-conjugate-acetaminophen; Trimethylamine N-oxide; Tolcapone; Tolcapone N-Acetyl Amino Metabolite; Tolcapone N-Acetyl Amino Glucuronide; Tolcapone Amine Derivative; Tolcapone Amine Glucuronide; Tolcapone 3-Beta-D-Glucuronide; Tempol 1-O-Glucuronide And 4-O-Glucoside; Tempol 4-O-Glucoside; Tempol 4-O-Glucuronide; Tempol Hydroxylamine; Trehalose; L-tryptophan; thiomethyl-sulphoxide-acetaminophen-glucuronide; thiosulfate(2-); tetradecanoate (n-C14:0); L-tyrosine; uracil; Uridine; L-valine; Xanthine; xanthosine; aldehydo-D-xylose; Zinc.

Subsystem: Exchange/demand reaction